E. coli iJR904 (bioasp/meneco-pp): Exchange and demand reactions
Organism: an organism or community that the file does not name
7 reactions.

Boundary reactions, extraorganism, both ways: 3-hydroxycinnamic acid; glc-D; D-Glyceraldehyde; Maltopentaose; Maltotetraose; Nicotinamide adenine dinucleotide; tartr-L.